SRR9275343.asm1 (Gibbons-Lab/2021_microbiome_course_data): Anaplerotic Reactions
Organism: an organism or community that the file does not name
4 reactions and 4 genes.
The model file names no subsystems; reactions are grouped by the subsystem or pathway that their identifiers have in BiGG, VMH, KEGG or MetaCyc, so a group may be only a fragment of its pathway.

- L-Malate + NADP+ => CO2 + NADPH + Pyruvate in the cytosol. Malic enzyme (NADP) (EC 1.1.1.40), encoded by k79_61_129.
- H2O + Diphosphate => H+ + 2 Phosphate in the cytosol. Inorganic diphosphatase (EC 3.6.1.1), encoded by k79_44_105 or k79_61_170.
- H2O + Inorganic triphosphate => H+ + Phosphate + Diphosphate in the cytosol. Inorganic triphosphatase (EC 3.6.1.25), encoded by k79_61_170.
- CO2 + H2O + Phosphoenolpyruvate => H+ + Oxaloacetate + Phosphate in the cytosol. Phosphoenolpyruvate carboxylase (EC 4.1.1.31), encoded by k79_5_88.

Genes: k79_61_129, k79_44_105, k79_61_170, k79_5_88